# Metabolic pathways - Mariprofundus ferrinatatus (part 1 of 6)
KEGG pathway mfn01100
Organism: Mariprofundus ferrinatatus (Prokaryotes > Bacteria > other Pseudomonadota > Mariprofundus)
Genes are placed on KEGG's reference pathway by orthology. The organism may not use every step.
Class: Pathway map

Fatty acid biosynthesis, elongation (module M00083, complete in this genome)
1. Acetyl-[acyl-carrier protein] + Malonyl-[acyl-carrier protein] <=> Acetoacetyl-[acp]. Acetyl-[acyl-carrier protein] + Malonyl-[acyl-carrier protein] <=> Acetoacetyl-[acp] + CO2 + Acyl-carrier protein (R04355, EC 2.3.1.179). Catalysed by 3-oxoacyl-[acyl-carrier-protein] synthase II: Ga0123462_1459.
2. Acetoacetyl-[acp] <=> (3R)-3-Hydroxybutanoyl-[acyl-carrier protein]. (3R)-3-Hydroxybutanoyl-[acyl-carrier protein] + NADP+ <=> Acetoacetyl-[acp] + NADPH + H+ (R04533, EC 1.1.1.100). Catalysed by 3-oxoacyl-[acyl-carrier protein] reductase: Ga0123462_1461.
3. (3R)-3-Hydroxybutanoyl-[acyl-carrier protein] <=> But-2-enoyl-[acyl-carrier protein]. (3R)-3-Hydroxybutanoyl-[acyl-carrier protein] <=> But-2-enoyl-[acyl-carrier protein] + H2O (R04428, EC 4.2.1.59). Catalysed by 3-hydroxyacyl-[acyl-carrier-protein] dehydratase: Ga0123462_1472.
4. But-2-enoyl-[acyl-carrier protein] <=> Butyryl-[acp]. Butyryl-[acp] + NAD+ <=> But-2-enoyl-[acyl-carrier protein] + NADH + H+ (R04429, EC 1.3.1.9). Catalysed by enoyl-[acyl-carrier protein] reductase I: Ga0123462_1775. Alternatively: Butyryl-[acp] + NADP+ <=> But-2-enoyl-[acyl-carrier protein] + NADPH + H+ (R04430, EC 1.3.1.10). Catalysed by enoyl-[acyl-carrier protein] reductase I: Ga0123462_1775.
5. Butyryl-[acp] + Malonyl-[acyl-carrier protein] <=> 3-Oxohexanoyl-[acp]. Butyryl-[acp] + Malonyl-[acyl-carrier protein] <=> 3-Oxohexanoyl-[acp] + CO2 + Acyl-carrier protein (R04952, EC 2.3.1.179). Catalysed by 3-oxoacyl-[acyl-carrier-protein] synthase II: Ga0123462_1459.
6. 3-Oxohexanoyl-[acp] <=> (3R)-3-Hydroxyhexanoyl-[acyl-carrier protein]. (3R)-3-Hydroxyhexanoyl-[acyl-carrier protein] + NADP+ <=> 3-Oxohexanoyl-[acp] + NADPH + H+ (R04953, EC 1.1.1.100). Catalysed by 3-oxoacyl-[acyl-carrier protein] reductase: Ga0123462_1461.
7. (3R)-3-Hydroxyhexanoyl-[acyl-carrier protein] <=> trans-Hex-2-enoyl-[acp]. (3R)-3-Hydroxyhexanoyl-[acyl-carrier protein] <=> trans-Hex-2-enoyl-[acp] + H2O (R04954, EC 4.2.1.59). Catalysed by 3-hydroxyacyl-[acyl-carrier-protein] dehydratase: Ga0123462_1472.
8. trans-Hex-2-enoyl-[acp] <=> Hexanoyl-[acp]. Hexanoyl-[acp] + NAD+ <=> trans-Hex-2-enoyl-[acp] + NADH + H+ (R04955, EC 1.3.1.9). Catalysed by enoyl-[acyl-carrier protein] reductase I: Ga0123462_1775. Alternatively: Hexanoyl-[acp] + NADP+ <=> trans-Hex-2-enoyl-[acp] + NADPH + H+ (R04956, EC 1.3.1.10). Catalysed by enoyl-[acyl-carrier protein] reductase I: Ga0123462_1775.
9. Hexanoyl-[acp] + Malonyl-[acyl-carrier protein] <=> 3-Oxooctanoyl-[acp]. Hexanoyl-[acp] + Malonyl-[acyl-carrier protein] <=> 3-Oxooctanoyl-[acp] + CO2 + Acyl-carrier protein (R04957, EC 2.3.1.179). Catalysed by 3-oxoacyl-[acyl-carrier-protein] synthase II: Ga0123462_1459.
10. 3-Oxooctanoyl-[acp] <=> (3R)-3-Hydroxyoctanoyl-[acyl-carrier protein]. (3R)-3-Hydroxyoctanoyl-[acyl-carrier protein] + NADP+ <=> 3-Oxooctanoyl-[acp] + NADPH + H+ (R04536, EC 1.1.1.100). Catalysed by 3-oxoacyl-[acyl-carrier protein] reductase: Ga0123462_1461.
11. (3R)-3-Hydroxyoctanoyl-[acyl-carrier protein] <=> trans-Oct-2-enoyl-[acp]. (3R)-3-Hydroxyoctanoyl-[acyl-carrier protein] <=> trans-Oct-2-enoyl-[acp] + H2O (R04537, EC 4.2.1.59). Catalysed by 3-hydroxyacyl-[acyl-carrier-protein] dehydratase: Ga0123462_1472.
12. trans-Oct-2-enoyl-[acp] <=> Octanoyl-[acp]. Octanoyl-[acp] + NAD+ <=> trans-Oct-2-enoyl-[acp] + NADH + H+ (R04958, EC 1.3.1.9). Catalysed by enoyl-[acyl-carrier protein] reductase I: Ga0123462_1775. Alternatively: Octanoyl-[acp] + NADP+ <=> trans-Oct-2-enoyl-[acp] + NADPH + H+ (R04959, EC 1.3.1.10). Catalysed by enoyl-[acyl-carrier protein] reductase I: Ga0123462_1775.
13. Octanoyl-[acp] + Malonyl-[acyl-carrier protein] <=> 3-Oxodecanoyl-[acp]. Octanoyl-[acp] + Malonyl-[acyl-carrier protein] <=> 3-Oxodecanoyl-[acp] + CO2 + Acyl-carrier protein (R04960, EC 2.3.1.179). Catalysed by 3-oxoacyl-[acyl-carrier-protein] synthase II: Ga0123462_1459.
14. 3-Oxodecanoyl-[acp] <=> (3R)-3-Hydroxydecanoyl-[acyl-carrier protein]. (3R)-3-Hydroxydecanoyl-[acyl-carrier protein] + NADP+ <=> 3-Oxodecanoyl-[acp] + NADPH (R04534, EC 1.1.1.100). Catalysed by 3-oxoacyl-[acyl-carrier protein] reductase: Ga0123462_1461.
15. (3R)-3-Hydroxydecanoyl-[acyl-carrier protein] <=> trans-Dec-2-enoyl-[acp]. (3R)-3-Hydroxydecanoyl-[acyl-carrier protein] <=> trans-Dec-2-enoyl-[acp] + H2O (R04535, EC 4.2.1.59). Catalysed by 3-hydroxyacyl-[acyl-carrier-protein] dehydratase: Ga0123462_1472.
16. trans-Dec-2-enoyl-[acp] <=> Decanoyl-[acp]. Decanoyl-[acp] + NAD+ <=> trans-Dec-2-enoyl-[acp] + NADH + H+ (R04961, EC 1.3.1.9). Catalysed by enoyl-[acyl-carrier protein] reductase I: Ga0123462_1775. Alternatively: Decanoyl-[acp] + NADP+ <=> trans-Dec-2-enoyl-[acp] + NADPH + H+ (R04962, EC 1.3.1.10). Catalysed by enoyl-[acyl-carrier protein] reductase I: Ga0123462_1775.
17. Decanoyl-[acp] + Malonyl-[acyl-carrier protein] <=> 3-Oxododecanoyl-[acp]. Decanoyl-[acp] + Malonyl-[acyl-carrier protein] <=> 3-Oxododecanoyl-[acp] + CO2 + Acyl-carrier protein (R04963, EC 2.3.1.179). Catalysed by 3-oxoacyl-[acyl-carrier-protein] synthase II: Ga0123462_1459.
18. 3-Oxododecanoyl-[acp] <=> (3R)-3-Hydroxydodecanoyl-[acyl-carrier protein]. (3R)-3-Hydroxydodecanoyl-[acyl-carrier protein] + NADP+ <=> 3-Oxododecanoyl-[acp] + NADPH + H+ (R04964, EC 1.1.1.100). Catalysed by 3-oxoacyl-[acyl-carrier protein] reductase: Ga0123462_1461.
19. (3R)-3-Hydroxydodecanoyl-[acyl-carrier protein] <=> trans-Dodec-2-enoyl-[acp]. (3R)-3-Hydroxydodecanoyl-[acyl-carrier protein] <=> trans-Dodec-2-enoyl-[acp] + H2O (R04965, EC 4.2.1.59). Catalysed by 3-hydroxyacyl-[acyl-carrier-protein] dehydratase: Ga0123462_1472.
20. trans-Dodec-2-enoyl-[acp] <=> Dodecanoyl-[acyl-carrier protein]. Dodecanoyl-[acyl-carrier protein] + NAD+ <=> trans-Dodec-2-enoyl-[acp] + NADH + H+ (R04724, EC 1.3.1.9). Catalysed by enoyl-[acyl-carrier protein] reductase I: Ga0123462_1775. Alternatively: Dodecanoyl-[acyl-carrier protein] + NADP+ <=> trans-Dodec-2-enoyl-[acp] + NADPH + H+ (R04725, EC 1.3.1.10). Catalysed by enoyl-[acyl-carrier protein] reductase I: Ga0123462_1775.
21. Dodecanoyl-[acyl-carrier protein] + Malonyl-[acyl-carrier protein] <=> 3-Oxotetradecanoyl-[acp]. Dodecanoyl-[acyl-carrier protein] + Malonyl-[acyl-carrier protein] <=> 3-Oxotetradecanoyl-[acp] + CO2 + Acyl-carrier protein (R04726, EC 2.3.1.179). Catalysed by 3-oxoacyl-[acyl-carrier-protein] synthase II: Ga0123462_1459.
22. 3-Oxotetradecanoyl-[acp] <=> (3R)-3-Hydroxytetradecanoyl-[acyl-carrier protein]. (3R)-3-Hydroxytetradecanoyl-[acyl-carrier protein] + NADP+ <=> 3-Oxotetradecanoyl-[acp] + NADPH + H+ (R04566, EC 1.1.1.100). Catalysed by 3-oxoacyl-[acyl-carrier protein] reductase: Ga0123462_1461.
23. (3R)-3-Hydroxytetradecanoyl-[acyl-carrier protein] <=> trans-Tetradec-2-enoyl-[acp]. (3R)-3-Hydroxytetradecanoyl-[acyl-carrier protein] <=> trans-Tetradec-2-enoyl-[acp] + H2O (R04568, EC 4.2.1.59). Catalysed by 3-hydroxyacyl-[acyl-carrier-protein] dehydratase: Ga0123462_1472.
24. trans-Tetradec-2-enoyl-[acp] <=> Tetradecanoyl-[acp]. Tetradecanoyl-[acp] + NAD+ <=> trans-Tetradec-2-enoyl-[acp] + NADH + H+ (R04966, EC 1.3.1.9). Catalysed by enoyl-[acyl-carrier protein] reductase I: Ga0123462_1775. Alternatively: Tetradecanoyl-[acp] + NADP+ <=> trans-Tetradec-2-enoyl-[acp] + NADPH + H+ (R04967, EC 1.3.1.10). Catalysed by enoyl-[acyl-carrier protein] reductase I: Ga0123462_1775.
25. Tetradecanoyl-[acp] + Malonyl-[acyl-carrier protein] <=> 3-Oxohexadecanoyl-[acp]. Tetradecanoyl-[acp] + Malonyl-[acyl-carrier protein] <=> 3-Oxohexadecanoyl-[acp] + CO2 + Acyl-carrier protein (R04968, EC 2.3.1.179). Catalysed by 3-oxoacyl-[acyl-carrier-protein] synthase II: Ga0123462_1459.
26. 3-Oxohexadecanoyl-[acp] <=> (3R)-3-Hydroxypalmitoyl-[acyl-carrier protein]. (3R)-3-Hydroxypalmitoyl-[acyl-carrier protein] + NADP+ <=> 3-Oxohexadecanoyl-[acp] + NADPH + H+ (R04543, EC 1.1.1.100). Catalysed by 3-oxoacyl-[acyl-carrier protein] reductase: Ga0123462_1461.
27. (3R)-3-Hydroxypalmitoyl-[acyl-carrier protein] <=> trans-Hexadec-2-enoyl-[acp]. (3R)-3-Hydroxypalmitoyl-[acyl-carrier protein] <=> trans-Hexadec-2-enoyl-[acp] + H2O (R04544, EC 4.2.1.59). Catalysed by 3-hydroxyacyl-[acyl-carrier-protein] dehydratase: Ga0123462_1472.
28. trans-Hexadec-2-enoyl-[acp] <=> Hexadecanoyl-[acp]. Hexadecanoyl-[acp] + NAD+ <=> trans-Hexadec-2-enoyl-[acp] + NADH + H+ (R04969, EC 1.3.1.9). Catalysed by enoyl-[acyl-carrier protein] reductase I: Ga0123462_1775. Alternatively: Hexadecanoyl-[acp] + NADP+ <=> trans-Hexadec-2-enoyl-[acp] + NADPH + H+ (R04970, EC 1.3.1.10). Catalysed by enoyl-[acyl-carrier protein] reductase I: Ga0123462_1775.

beta-Oxidation (module M00087, complete in this genome)
1. Palmitoyl-CoA <=> trans-Hexadec-2-enoyl-CoA. Palmitoyl-CoA + FAD <=> trans-Hexadec-2-enoyl-CoA + FADH2 (R01279, EC 1.3.99.-). Catalysed by acyl-CoA dehydrogenase: Ga0123462_0723.
2. trans-Hexadec-2-enoyl-CoA <=> (S)-3-Hydroxyhexadecanoyl-CoA. (S)-3-Hydroxyhexadecanoyl-CoA <=> trans-Hexadec-2-enoyl-CoA + H2O (R04738, EC 4.2.1.17). Catalysed by 3-hydroxyacyl-CoA dehydrogenase / enoyl-CoA hydratase / 3-hydroxybutyryl-CoA epimerase: Ga0123462_0669.
3. (S)-3-Hydroxyhexadecanoyl-CoA <=> 3-Oxopalmitoyl-CoA. (S)-3-Hydroxyhexadecanoyl-CoA + NAD+ <=> 3-Oxopalmitoyl-CoA + NADH + H+ (R04737, EC 1.1.1.35). Catalysed by 3-hydroxyacyl-CoA dehydrogenase / enoyl-CoA hydratase / 3-hydroxybutyryl-CoA epimerase: Ga0123462_0669.
4. 3-Oxopalmitoyl-CoA <=> Tetradecanoyl-CoA + Acetyl-CoA. Tetradecanoyl-CoA + Acetyl-CoA <=> CoA + 3-Oxopalmitoyl-CoA (R03991, EC 2.3.1.16). Catalysed by acetyl-CoA acyltransferase: Ga0123462_0668.
5. Tetradecanoyl-CoA <=> trans-Tetradec-2-enoyl-CoA. Tetradecanoyl-CoA + FAD <=> trans-Tetradec-2-enoyl-CoA + FADH2 (R03990, EC 1.3.99.-). Catalysed by acyl-CoA dehydrogenase: Ga0123462_0723.
6. trans-Tetradec-2-enoyl-CoA <=> (S)-3-Hydroxytetradecanoyl-CoA. (S)-3-Hydroxytetradecanoyl-CoA <=> trans-Tetradec-2-enoyl-CoA + H2O (R04740, EC 4.2.1.17). Catalysed by 3-hydroxyacyl-CoA dehydrogenase / enoyl-CoA hydratase / 3-hydroxybutyryl-CoA epimerase: Ga0123462_0669.
7. (S)-3-Hydroxytetradecanoyl-CoA <=> 3-Oxotetradecanoyl-CoA. (S)-3-Hydroxytetradecanoyl-CoA + NAD+ <=> 3-Oxotetradecanoyl-CoA + NADH (R04739, EC 1.1.1.35). Catalysed by 3-hydroxyacyl-CoA dehydrogenase / enoyl-CoA hydratase / 3-hydroxybutyryl-CoA epimerase: Ga0123462_0669.
8. 3-Oxotetradecanoyl-CoA <=> Lauroyl-CoA + Acetyl-CoA. Lauroyl-CoA + Acetyl-CoA <=> CoA + 3-Oxotetradecanoyl-CoA (R03858, EC 2.3.1.16). Catalysed by acetyl-CoA acyltransferase: Ga0123462_0668.
9. Lauroyl-CoA <=> 2-trans-Dodecenoyl-CoA. Lauroyl-CoA + FAD <=> 2-trans-Dodecenoyl-CoA + FADH2 (R03857, EC 1.3.99.-). Catalysed by acyl-CoA dehydrogenase: Ga0123462_0723.
10. 2-trans-Dodecenoyl-CoA <=> (S)-3-Hydroxydodecanoyl-CoA. (S)-3-Hydroxydodecanoyl-CoA <=> 2-trans-Dodecenoyl-CoA + H2O (R04170, EC 4.2.1.17). Catalysed by 3-hydroxyacyl-CoA dehydrogenase / enoyl-CoA hydratase / 3-hydroxybutyryl-CoA epimerase: Ga0123462_0669.
11. (S)-3-Hydroxydodecanoyl-CoA <=> 3-Oxododecanoyl-CoA. (S)-3-Hydroxydodecanoyl-CoA + NAD+ <=> 3-Oxododecanoyl-CoA + NADH + H+ (R04741, EC 1.1.1.35). Catalysed by 3-hydroxyacyl-CoA dehydrogenase / enoyl-CoA hydratase / 3-hydroxybutyryl-CoA epimerase: Ga0123462_0669.
12. 3-Oxododecanoyl-CoA <=> Decanoyl-CoA + Acetyl-CoA. Decanoyl-CoA + Acetyl-CoA <=> CoA + 3-Oxododecanoyl-CoA (R04742, EC 2.3.1.16). Catalysed by acetyl-CoA acyltransferase: Ga0123462_0668.
13. Decanoyl-CoA <=> trans-Dec-2-enoyl-CoA. Decanoyl-CoA + FAD <=> trans-Dec-2-enoyl-CoA + FADH2 (R04754, EC 1.3.99.-). Catalysed by acyl-CoA dehydrogenase: Ga0123462_0723.
14. trans-Dec-2-enoyl-CoA <=> (S)-Hydroxydecanoyl-CoA. (S)-Hydroxydecanoyl-CoA <=> trans-Dec-2-enoyl-CoA + H2O (R04744, EC 4.2.1.17). Catalysed by 3-hydroxyacyl-CoA dehydrogenase / enoyl-CoA hydratase / 3-hydroxybutyryl-CoA epimerase: Ga0123462_0669.
15. (S)-Hydroxydecanoyl-CoA <=> 3-Oxodecanoyl-CoA. Reaction R04743. No gene is listed for this step.
16. 3-Oxodecanoyl-CoA <=> Octanoyl-CoA + Acetyl-CoA. Octanoyl-CoA + Acetyl-CoA <=> CoA + 3-Oxodecanoyl-CoA (R03778, EC 2.3.1.16). Catalysed by acetyl-CoA acyltransferase: Ga0123462_0668.
17. Octanoyl-CoA <=> trans-Oct-2-enoyl-CoA. Octanoyl-CoA + FAD <=> trans-Oct-2-enoyl-CoA + FADH2 (R03777, EC 1.3.99.-). Catalysed by acyl-CoA dehydrogenase: Ga0123462_0723.
18. trans-Oct-2-enoyl-CoA <=> (S)-3-Hydroxyoctanoyl-CoA. (S)-3-Hydroxyoctanoyl-CoA <=> trans-Oct-2-enoyl-CoA + H2O (R04746, EC 4.2.1.17). Catalysed by 3-hydroxyacyl-CoA dehydrogenase / enoyl-CoA hydratase / 3-hydroxybutyryl-CoA epimerase: Ga0123462_0669.
19. (S)-3-Hydroxyoctanoyl-CoA <=> 3-Oxooctanoyl-CoA. (S)-3-Hydroxyoctanoyl-CoA + NAD+ <=> 3-Oxooctanoyl-CoA + NADH + H+ (R04745, EC 1.1.1.35). Catalysed by 3-hydroxyacyl-CoA dehydrogenase / enoyl-CoA hydratase / 3-hydroxybutyryl-CoA epimerase: Ga0123462_0669.
20. 3-Oxooctanoyl-CoA <=> Hexanoyl-CoA + Acetyl-CoA. Hexanoyl-CoA + Acetyl-CoA <=> CoA + 3-Oxooctanoyl-CoA (R04747, EC 2.3.1.16). Catalysed by acetyl-CoA acyltransferase: Ga0123462_0668.
21. Hexanoyl-CoA <=> trans-Hex-2-enoyl-CoA. Hexanoyl-CoA + FAD <=> trans-Hex-2-enoyl-CoA + FADH2 (R04751, EC 1.3.99.-). Catalysed by acyl-CoA dehydrogenase: Ga0123462_0723.
22. trans-Hex-2-enoyl-CoA <=> (S)-Hydroxyhexanoyl-CoA. (S)-Hydroxyhexanoyl-CoA <=> trans-Hex-2-enoyl-CoA + H2O (R04749, EC 4.2.1.17). Catalysed by 3-hydroxyacyl-CoA dehydrogenase / enoyl-CoA hydratase / 3-hydroxybutyryl-CoA epimerase: Ga0123462_0669.
23. (S)-Hydroxyhexanoyl-CoA <=> 3-Oxohexanoyl-CoA. (S)-Hydroxyhexanoyl-CoA + NAD+ <=> 3-Oxohexanoyl-CoA + NADH + H+ (R04748, EC 1.1.1.35). Catalysed by 3-hydroxyacyl-CoA dehydrogenase / enoyl-CoA hydratase / 3-hydroxybutyryl-CoA epimerase: Ga0123462_0669.
24. 3-Oxohexanoyl-CoA <=> Butanoyl-CoA + Acetyl-CoA. Acetyl-CoA + Butanoyl-CoA <=> CoA + 3-Oxohexanoyl-CoA (R01177, EC 2.3.1.16). Catalysed by acetyl-CoA acyltransferase: Ga0123462_0668.
25. Butanoyl-CoA <=> Crotonoyl-CoA. Butanoyl-CoA + FAD <=> FADH2 + Crotonoyl-CoA (R01175, EC 1.3.99.-). Catalysed by acyl-CoA dehydrogenase: Ga0123462_0723.
26. Crotonoyl-CoA <=> (S)-3-Hydroxybutanoyl-CoA. (S)-3-Hydroxybutanoyl-CoA <=> Crotonoyl-CoA + H2O (R03026, EC 4.2.1.17). Catalysed by 3-hydroxyacyl-CoA dehydrogenase / enoyl-CoA hydratase / 3-hydroxybutyryl-CoA epimerase: Ga0123462_0669.
27. (S)-3-Hydroxybutanoyl-CoA <=> Acetoacetyl-CoA. (S)-3-Hydroxybutanoyl-CoA + NAD+ <=> Acetoacetyl-CoA + NADH + H+ (R01975, EC 1.1.1.35). Catalysed by 3-hydroxyacyl-CoA dehydrogenase / enoyl-CoA hydratase / 3-hydroxybutyryl-CoA epimerase: Ga0123462_0669.
28. Acetoacetyl-CoA <=> Acetyl-CoA. 2 Acetyl-CoA <=> CoA + Acetoacetyl-CoA (R00238, EC 2.3.1.16). Catalysed by acetyl-CoA acyltransferase: Ga0123462_0668.

Reductive pentose phosphate cycle (Calvin cycle) (module M00165, complete in this genome)
1. CO2 + D-Ribulose 1,5-bisphosphate <=> 3-Phospho-D-glycerate. D-Ribulose 1,5-bisphosphate + CO2 + H2O <=> 2 3-Phospho-D-glycerate (R00024, EC 4.1.1.39). Catalysed by ribulose-bisphosphate carboxylase large chain: Ga0123462_0891.
2. 3-Phospho-D-glycerate <=> 3-Phospho-D-glyceroyl phosphate. ATP + 3-Phospho-D-glycerate <=> ADP + 3-Phospho-D-glyceroyl phosphate (R01512, EC 2.7.2.3). Catalysed by phosphoglycerate kinase: Ga0123462_0767.
3. 3-Phospho-D-glyceroyl phosphate <=> D-Glyceraldehyde 3-phosphate. D-Glyceraldehyde 3-phosphate + Orthophosphate + NAD+ <=> 3-Phospho-D-glyceroyl phosphate + NADH + H+ (R01061, EC 1.2.1.12). Catalysed by glyceraldehyde 3-phosphate dehydrogenase (phosphorylating): Ga0123462_0768.
4. D-Glyceraldehyde 3-phosphate <=> Glycerone phosphate (R01015, EC 5.3.1.1). Catalysed by triosephosphate isomerase (TIM): Ga0123462_0019.
5. D-Glyceraldehyde 3-phosphate + Glycerone phosphate <=> D-Fructose 1,6-bisphosphate. D-Fructose 1,6-bisphosphate <=> Glycerone phosphate + D-Glyceraldehyde 3-phosphate (R01068, EC 4.1.2.13). Catalysed by fructose-bisphosphate aldolase, class II: Ga0123462_0765.
6. D-Fructose 1,6-bisphosphate <=> D-Fructose 6-phosphate. D-Fructose 1,6-bisphosphate + H2O <=> D-Fructose 6-phosphate + Orthophosphate (R00762, EC 3.1.3.11). Catalysed by fructose-1,6-bisphosphatase II: Ga0123462_0770; fructose-1,6-bisphosphatase I: Ga0123462_1832.
7. D-Fructose 6-phosphate + D-Glyceraldehyde 3-phosphate <=> D-Erythrose 4-phosphate + D-Xylulose 5-phosphate (R01067, EC 2.2.1.1). Catalysed by transketolase: Ga0123462_0769.
8. D-Erythrose 4-phosphate + Glycerone phosphate <=> Sedoheptulose 1,7-bisphosphate. Sedoheptulose 1,7-bisphosphate <=> Glycerone phosphate + D-Erythrose 4-phosphate (R01829, EC 4.1.2.13). Catalysed by fructose-bisphosphate aldolase, class II: Ga0123462_0765.
9. From the product of step 7: D-Erythrose 4-phosphate + D-Fructose 6-phosphate <=> Sedoheptulose 7-phosphate + D-Glyceraldehyde 3-phosphate. Sedoheptulose 7-phosphate + D-Glyceraldehyde 3-phosphate <=> D-Erythrose 4-phosphate + D-Fructose 6-phosphate (R08575, EC 2.2.1.2). Catalysed by transaldolase: Ga0123462_2152.
10. From the product of step 8: Sedoheptulose 1,7-bisphosphate <=> Sedoheptulose 7-phosphate. Reaction R01845. No gene is listed for this step.
11. Sedoheptulose 7-phosphate + D-Glyceraldehyde 3-phosphate <=> D-Ribose 5-phosphate + D-Xylulose 5-phosphate (R01641, EC 2.2.1.1). Catalysed by transketolase: Ga0123462_0769.
12. D-Ribose 5-phosphate <=> D-Ribulose 5-phosphate (R01056, EC 5.3.1.6). Catalysed by ribose 5-phosphate isomerase A: Ga0123462_1555.
13. From the product of step 11: D-Xylulose 5-phosphate <=> D-Ribulose 5-phosphate. D-Ribulose 5-phosphate <=> D-Xylulose 5-phosphate (R01529, EC 5.1.3.1). Catalysed by ribulose-phosphate 3-epimerase: Ga0123462_1366.
14. D-Ribulose 5-phosphate <=> D-Ribulose 1,5-bisphosphate. ATP + D-Ribulose 5-phosphate <=> ADP + D-Ribulose 1,5-bisphosphate (R01523, EC 2.7.1.19). Catalysed by phosphoribulokinase: Ga0123462_2283.

Pentose phosphate pathway (Pentose phosphate cycle) (module M00004, complete in this genome)
1. beta-D-Glucose 6-phosphate <=> D-Glucono-1,5-lactone 6-phosphate. beta-D-Glucose 6-phosphate + NADP+ <=> D-Glucono-1,5-lactone 6-phosphate + NADPH + H+ (R02736, EC 1.1.1.363, 1.1.1.49). Catalysed by glucose-6-phosphate 1-dehydrogenase: Ga0123462_0420. Alternatively: beta-D-Glucose 6-phosphate + NAD+ <=> D-Glucono-1,5-lactone 6-phosphate + NADH + H+ (R10907, EC 1.1.1.363). Catalysed by glucose-6-phosphate 1-dehydrogenase: Ga0123462_0420.
2. D-Glucono-1,5-lactone 6-phosphate <=> 6-Phospho-D-gluconate. D-Glucono-1,5-lactone 6-phosphate + H2O <=> 6-Phospho-D-gluconate (R02035, EC 3.1.1.31). Catalysed by 6-phosphogluconolactonase: Ga0123462_0419.
3. 6-Phospho-D-gluconate <=> D-Ribulose 5-phosphate. 6-Phospho-D-gluconate + NADP+ <=> D-Ribulose 5-phosphate + CO2 + NADPH + H+ (R01528, EC 1.1.1.44). Catalysed by 6-phosphogluconate dehydrogenase: Ga0123462_0421. Alternatively: 6-Phospho-D-gluconate + NAD+ <=> D-Ribulose 5-phosphate + CO2 + NADH + H+ (R10221, EC 1.1.1.343). Catalysed by 6-phosphogluconate dehydrogenase: Ga0123462_0421.
4. D-Ribulose 5-phosphate <=> D-Xylulose 5-phosphate. Reaction R01529 (Ga0123462_1366), as in step 13 of module M00165.
5. From the product of step 3: D-Ribulose 5-phosphate <=> D-Ribose 5-phosphate. Reaction R01056 (Ga0123462_1555), as in step 12 of module M00165.
6. D-Ribose 5-phosphate + D-Xylulose 5-phosphate <=> Sedoheptulose 7-phosphate + D-Glyceraldehyde 3-phosphate. Reaction R01641 (Ga0123462_0769), as in step 11 of module M00165.
7. Sedoheptulose 7-phosphate + D-Glyceraldehyde 3-phosphate <=> D-Erythrose 4-phosphate + D-Fructose 6-phosphate. Reaction R08575 (Ga0123462_2152), as in step 9 of module M00165.
8. D-Erythrose 4-phosphate + D-Xylulose 5-phosphate <=> D-Fructose 6-phosphate + D-Glyceraldehyde 3-phosphate. Reaction R01067 (Ga0123462_0769), as in step 7 of module M00165.
9. D-Fructose 6-phosphate <=> alpha-D-Glucose 6-phosphate. alpha-D-Glucose 6-phosphate <=> D-Fructose 6-phosphate (R13199, EC 5.3.1.9). Catalysed by glucose-6-phosphate isomerase: Ga0123462_0782.
10. alpha-D-Glucose 6-phosphate <=> beta-D-Glucose 6-phosphate (R02739, EC 5.1.3.15, 5.3.1.9). Catalysed by glucose-6-phosphate 1-epimerase: Ga0123462_1229; glucose-6-phosphate isomerase: Ga0123462_0782.

Citrate cycle (TCA cycle, Krebs cycle) (module M00009, complete in this genome)
1. Acetyl-CoA + Oxaloacetate <=> Citrate. Citrate + CoA <=> Acetyl-CoA + H2O + Oxaloacetate (R00351, EC 2.3.3.1, 2.3.3.5). Catalysed by citrate synthase: Ga0123462_2255; 2-methylcitrate synthase: Ga0123462_0258.
2. Citrate <=> Isocitrate. Citrate <=> cis-Aconitate + H2O (R01325, EC 4.2.1.3). Catalysed by aconitate hydratase A / 2-methylisocitrate dehydratase: Ga0123462_0356. Then: Isocitrate <=> cis-Aconitate + H2O (R01900, EC 4.2.1.3). Catalysed by aconitate hydratase A / 2-methylisocitrate dehydratase: Ga0123462_0356. Alternatively: Citrate <=> Isocitrate (R01324, EC 4.2.1.3). Catalysed by aconitate hydratase A / 2-methylisocitrate dehydratase: Ga0123462_0356.
3. Isocitrate <=> 2-Oxoglutarate. Isocitrate + NADP+ <=> Oxalosuccinate + NADPH + H+ (R01899, EC 1.1.1.42). Catalysed by isocitrate dehydrogenase: Ga0123462_0978, Ga0123462_1158. Then: Oxalosuccinate <=> 2-Oxoglutarate + CO2 (R00268, EC 1.1.1.42). Catalysed by isocitrate dehydrogenase: Ga0123462_0978, Ga0123462_1158. Alternatively: Isocitrate + NADP+ <=> 2-Oxoglutarate + CO2 + NADPH + H+ (R00267, EC 1.1.1.42). Catalysed by isocitrate dehydrogenase: Ga0123462_0978, Ga0123462_1158.
4. 2-Oxoglutarate + Enzyme N6-(lipoyl)lysine => [Dihydrolipoyllysine-residue succinyltransferase] S-succinyldihydrolipoyllysine. 2-Oxoglutarate + Thiamin diphosphate <=> 3-Carboxy-1-hydroxypropyl-ThPP + CO2 (R00621, EC 1.2.4.2). Catalysed by 2-oxoglutarate dehydrogenase E1 component: Ga0123462_0603. Then: 3-Carboxy-1-hydroxypropyl-ThPP + Enzyme N6-(lipoyl)lysine <=> [Dihydrolipoyllysine-residue succinyltransferase] S-succinyldihydrolipoyllysine + Thiamin diphosphate (R03316, EC 1.2.4.2). Catalysed by 2-oxoglutarate dehydrogenase E1 component: Ga0123462_0603. Alternatively: 2-Oxoglutarate + Enzyme N6-(lipoyl)lysine <=> [Dihydrolipoyllysine-residue succinyltransferase] S-succinyldihydrolipoyllysine + CO2 (R01700, EC 1.2.4.2). Catalysed by 2-oxoglutarate dehydrogenase E1 component: Ga0123462_0603.
5. [Dihydrolipoyllysine-residue succinyltransferase] S-succinyldihydrolipoyllysine => Succinyl-CoA + Enzyme N6-(dihydrolipoyl)lysine. Succinyl-CoA + Enzyme N6-(dihydrolipoyl)lysine <=> CoA + [Dihydrolipoyllysine-residue succinyltransferase] S-succinyldihydrolipoyllysine (R02570, EC 2.3.1.61). Catalysed by 2-oxoglutarate dehydrogenase E2 component (dihydrolipoamide succinyltransferase): Ga0123462_0604.
6. Enzyme N6-(dihydrolipoyl)lysine <=> Enzyme N6-(lipoyl)lysine. Enzyme N6-(dihydrolipoyl)lysine + NAD+ <=> Enzyme N6-(lipoyl)lysine + NADH + H+ (R07618, EC 1.8.1.4). Catalysed by dihydrolipoyl dehydrogenase: Ga0123462_0186.
7. Succinyl-CoA <=> Succinate. ATP + Succinate + CoA <=> ADP + Orthophosphate + Succinyl-CoA (R00405, EC 6.2.1.5). Catalysed by succinyl-CoA synthetase alpha subunit: Ga0123462_0966; succinyl-CoA synthetase beta subunit: Ga0123462_0965.
8. Succinate <=> Fumarate. Quinone + Succinate <=> Hydroquinone + Fumarate (R02164, EC 1.3.5.1). Catalysed by succinate dehydrogenase flavoprotein subunit: Ga0123462_1370; succinate dehydrogenase iron-sulfur subunit: Ga0123462_1369; succinate dehydrogenase cytochrome b subunit: Ga0123462_1372; succinate dehydrogenase membrane anchor subunit: Ga0123462_1371.
9. Fumarate <=> (S)-Malate. (S)-Malate <=> Fumarate + H2O (R01082, EC 4.2.1.2). Catalysed by fumarate hydratase, class II: Ga0123462_0873.
10. (S)-Malate <=> Oxaloacetate. (S)-Malate + NAD+ <=> Oxaloacetate + NADH + H+ (R00342, EC 1.1.1.37). Catalysed by malate dehydrogenase: Ga0123462_0964.

Valine/isoleucine biosynthesis, pyruvate => valine / 2-oxobutanoate => isoleucine (module M00019, complete in this genome)
1. Pyruvate <=> (S)-2-Acetolactate. (S)-2-Acetolactate + CO2 <=> 2 Pyruvate (R00226, EC 2.2.1.6). Catalysed by acetolactate synthase I/II/III large subunit: Ga0123462_2246; acetolactate synthase I/III small subunit: Ga0123462_2245.
2. (S)-2-Acetolactate <=> 3-Hydroxy-3-methyl-2-oxobutanoic acid (R05071, EC 1.1.1.86). Catalysed by ketol-acid reductoisomerase: Ga0123462_1010.
3. 3-Hydroxy-3-methyl-2-oxobutanoic acid => (R)-2,3-Dihydroxy-3-methylbutanoate. (R)-2,3-Dihydroxy-3-methylbutanoate + NADP+ <=> 3-Hydroxy-3-methyl-2-oxobutanoic acid + NADPH + H+ (R04440, EC 1.1.1.86). Catalysed by ketol-acid reductoisomerase: Ga0123462_1010.
* Alternative to steps 2-3: (S)-2-Acetolactate => (R)-2,3-Dihydroxy-3-methylbutanoate. (R)-2,3-Dihydroxy-3-methylbutanoate + NADP+ <=> (S)-2-Acetolactate + NADPH + H+ (R04439, EC 1.1.1.86). Catalysed by ketol-acid reductoisomerase: Ga0123462_1010.
4. (R)-2,3-Dihydroxy-3-methylbutanoate <=> 3-Methyl-2-oxobutanoic acid. (R)-2,3-Dihydroxy-3-methylbutanoate <=> 3-Methyl-2-oxobutanoic acid + H2O (R04441, EC 4.2.1.9). Catalysed by dihydroxy-acid dehydratase: Ga0123462_1436.
5. 3-Methyl-2-oxobutanoic acid <=> L-Valine. L-Valine + 2-Oxoglutarate <=> 3-Methyl-2-oxobutanoic acid + L-Glutamate (R01214, EC 2.6.1.42). Catalysed by branched-chain amino acid aminotransferase: Ga0123462_1975.
6. New starting compound: 2-Oxobutanoate <=> (S)-2-Aceto-2-hydroxybutanoate. Pyruvate + 2-Oxobutanoate <=> (S)-2-Aceto-2-hydroxybutanoate + CO2 (R08648, EC 2.2.1.6). Catalysed by acetolactate synthase I/II/III large subunit: Ga0123462_2246; acetolactate synthase I/III small subunit: Ga0123462_2245.
7. (S)-2-Aceto-2-hydroxybutanoate <=> (R)-3-Hydroxy-3-methyl-2-oxopentanoate (R05069, EC 1.1.1.86). Catalysed by ketol-acid reductoisomerase: Ga0123462_1010.
8. (R)-3-Hydroxy-3-methyl-2-oxopentanoate => (R)-2,3-Dihydroxy-3-methylpentanoate. (R)-2,3-Dihydroxy-3-methylpentanoate + NADP+ <=> (R)-3-Hydroxy-3-methyl-2-oxopentanoate + NADPH + H+ (R05068, EC 1.1.1.86). Catalysed by ketol-acid reductoisomerase: Ga0123462_1010.
9. (R)-2,3-Dihydroxy-3-methylpentanoate <=> (S)-3-Methyl-2-oxopentanoic acid. (R)-2,3-Dihydroxy-3-methylpentanoate <=> (S)-3-Methyl-2-oxopentanoic acid + H2O (R05070, EC 4.2.1.9). Catalysed by dihydroxy-acid dehydratase: Ga0123462_1436.
10. (S)-3-Methyl-2-oxopentanoic acid <=> L-Isoleucine. L-Isoleucine + 2-Oxoglutarate <=> (S)-3-Methyl-2-oxopentanoic acid + L-Glutamate (R02199, EC 2.6.1.42). Catalysed by branched-chain amino acid aminotransferase: Ga0123462_1975.

Histidine biosynthesis, PRPP => histidine (module M00026, complete in this genome)
1. 5-Phospho-alpha-D-ribose 1-diphosphate <=> 1-(5-Phospho-D-ribosyl)-ATP. 1-(5-Phospho-D-ribosyl)-ATP + Diphosphate <=> ATP + 5-Phospho-alpha-D-ribose 1-diphosphate (R01071, EC 2.4.2.17). Catalysed by ATP phosphoribosyltransferase: Ga0123462_0365; ATP phosphoribosyltransferase regulatory subunit: Ga0123462_1162.
2. 1-(5-Phospho-D-ribosyl)-ATP <=> Phosphoribosyl-AMP. 1-(5-Phospho-D-ribosyl)-ATP + H2O <=> Phosphoribosyl-AMP + Diphosphate (R04035, EC 3.6.1.31). Catalysed by phosphoribosyl-ATP pyrophosphohydrolase: Ga0123462_0751.
3. Phosphoribosyl-AMP <=> 5-(5-Phospho-D-ribosylaminoformimino)-1-(5-phosphoribosyl)-imidazole-4-carboxamide. Phosphoribosyl-AMP + H2O <=> 5-(5-Phospho-D-ribosylaminoformimino)-1-(5-phosphoribosyl)-imidazole-4-carboxamide (R04037, EC 3.5.4.19). Catalysed by phosphoribosyl-AMP cyclohydrolase: Ga0123462_0752.
4. 5-(5-Phospho-D-ribosylaminoformimino)-1-(5-phosphoribosyl)-imidazole-4-carboxamide <=> N-(5'-Phospho-D-1'-ribulosylformimino)-5-amino-1-(5''-phospho-D-ribosyl)-4-imidazolecarboxamide (R04640, EC 5.3.1.16). Catalysed by phosphoribosylformimino-5-aminoimidazole carboxamide ribotide isomerase: Ga0123462_0370.
5. N-(5'-Phospho-D-1'-ribulosylformimino)-5-amino-1-(5''-phospho-D-ribosyl)-4-imidazolecarboxamide <=> D-erythro-1-(Imidazol-4-yl)glycerol 3-phosphate. N-(5'-Phospho-D-1'-ribulosylformimino)-5-amino-1-(5''-phospho-D-ribosyl)-4-imidazolecarboxamide + L-Glutamine <=> D-erythro-1-(Imidazol-4-yl)glycerol 3-phosphate + 1-(5'-Phosphoribosyl)-5-amino-4-imidazolecarboxamide + L-Glutamate (R04558, EC 4.3.2.10). Catalysed by imidazole glycerol-phosphate synthase subunit HisF: Ga0123462_0371; imidazole glycerol-phosphate synthase subunit HisH: Ga0123462_0369.
6. D-erythro-1-(Imidazol-4-yl)glycerol 3-phosphate <=> 3-(Imidazol-4-yl)-2-oxopropyl phosphate. D-erythro-1-(Imidazol-4-yl)glycerol 3-phosphate <=> 3-(Imidazol-4-yl)-2-oxopropyl phosphate + H2O (R03457, EC 4.2.1.19). Catalysed by imidazoleglycerol-phosphate dehydratase: Ga0123462_0368.
7. 3-(Imidazol-4-yl)-2-oxopropyl phosphate <=> L-Histidinol phosphate. L-Histidinol phosphate + 2-Oxoglutarate <=> 3-(Imidazol-4-yl)-2-oxopropyl phosphate + L-Glutamate (R03243, EC 2.6.1.9). Catalysed by histidinol-phosphate aminotransferase: Ga0123462_0367, Ga0123462_0571.
8. L-Histidinol phosphate <=> L-Histidinol. L-Histidinol phosphate + H2O <=> L-Histidinol + Orthophosphate (R03013, EC 3.1.3.15). Catalysed by histidinol-phosphatase (PHP family): Ga0123462_1066.
9. L-Histidinol <=> L-Histidinal. L-Histidinol + NAD+ <=> L-Histidinal + NADH + H+ (R03012, EC 1.1.1.23). Catalysed by histidinol dehydrogenase: Ga0123462_0366.
10. L-Histidinal <=> L-Histidine. L-Histidinal + H2O + NAD+ <=> L-Histidine + NADH + H+ (R01163, EC 1.1.1.23). Catalysed by histidinol dehydrogenase: Ga0123462_0366.

Glycolysis (Embden-Meyerhof pathway), glucose => pyruvate (module M00001, complete in this genome)
1. alpha-D-Glucose <=> alpha-D-Glucose 6-phosphate. ATP + alpha-D-Glucose <=> ADP + alpha-D-Glucose 6-phosphate (R01786, EC 2.7.1.2). Catalysed by glucokinase: Ga0123462_0780.
2. alpha-D-Glucose 6-phosphate <=> D-Fructose 6-phosphate. Reaction R13199 (Ga0123462_0782), as in step 9 of module M00004.
3. D-Fructose 6-phosphate <=> D-Fructose 1,6-bisphosphate. ATP + D-Fructose 6-phosphate <=> ADP + D-Fructose 1,6-bisphosphate (R00756, EC 2.7.1.11). Catalysed by ATP-dependent phosphofructokinase / diphosphate-dependent phosphofructokinase: Ga0123462_0772.
